Pathway: Phenazine biosynthesis - Cupriavidus sp. USMAA2-4
KEGG pathway cuu00405
Organism: Cupriavidus sp. USMAA2-4 (Prokaryotes > Bacteria > Betaproteobacteria > Cupriavidus)
The steps and any description are KEGG's general ones. This genome's genes are matched to them by orthology.
Class: Metabolism > Biosynthesis of other secondary metabolites

## Reactions
* 5-Methylphenazine-1-carboxylate => Pyocyanine. 5-Methylphenazine-1-carboxylate + NADH + Oxygen <=> Pyocyanine + NAD+ + CO2 + H2O (R11346, EC 1.14.13.218). Catalysed by 5-methylphenazine-1-carboxylate 1-monooxygenase: BKK79_07450, BKK79_26880.
* Chorismate => Anthranilate. Chorismate + L-Glutamine <=> Anthranilate + Pyruvate + L-Glutamate (R00986, EC 4.1.3.27). Catalysed by anthranilate synthase component I: BKK79_13235; anthranilate synthase component II: BKK79_13230.
* Phenazine-1-carboxylate => 1-Hydroxyphenazine. Phenazine-1-carboxylate + NADH + Oxygen + H+ <=> 1-Hydroxyphenazine + NAD+ + CO2 + H2O (R11578, EC 1.14.13.218). Catalysed by 5-methylphenazine-1-carboxylate 1-monooxygenase: BKK79_07450, BKK79_26880.
